One subsystem of Thermoanaerobacter_sp._X514_SEED_model (yw595/SEED), a genome-scale metabolic model of Thermoanaerobacter sp. X514: 3 reactions and 2 genes.

- NADH + H+ + 2-C-methyl-D-erythritol2-4-cyclodiphosphate -> H2O + NAD + 1-Hydroxy-2-methyl-2-butenyl 4-diphosphate in the cytosol. MECDPDH, encoded by peg.1614.
- NADH + H+ + 1-Hydroxy-2-methyl-2-butenyl 4-diphosphate -> H2O + NAD + Isopentenyldiphosphate in the cytosol. 1-hydroxy-2-methyl-2-(E)-butenyl 4-diphosphate reductase (ipdp) (EC 1.17.1.2), encoded by peg.1568.
- NADH + H+ + 1-Hydroxy-2-methyl-2-butenyl 4-diphosphate -> H2O + NAD + DMAPP in the cytosol. 1-hydroxy-2-methyl-2-(E)-butenyl 4-diphosphate reductase (dmpp) (EC 1.17.1.2), encoded by peg.1568.

Genes: peg.1568, peg.1614

Subsystem: Isoprenoid Biosynthesis